Microcystis_aeruginosa_PCC_9807_net_KBase_model (jackmeersman/ComputationalBiologyResearch): Anthocyanin biosynthesis
Organism: Microcystis aeruginosa PCC 9807
6 reactions and 1 gene.
The model file names no subsystems; reactions are grouped by the subsystem or pathway that their identifiers have in BiGG, VMH, KEGG or MetaCyc, so a group may be only a fragment of its pathway.

1. hydroxycinnamoyl CoA anthocyanidin 3 5 diglucoside 5 O glucoside 6 O hydroxycinnamoyltransferase, EC 2.3.1.153
   4-Coumaroyl-CoA + Pelargonin <-> CoA + Pelargonidin 3-O-beta-D-glucoside 5-O-(6-coumaroyl-beta-D-glucoside)  (cytosol_0)
   Genes: kb|g.24954.CDS.2703

2. hydroxycinnamoyl CoA anthocyanidin 3 5 diglucoside 5 O glucoside 6 O hydroxycinnamoyltransferase, EC 2.3.1.153
   Caffeoyl-CoA + Cyanin <-> CoA + Cyanidin 3-glucoside 5-caffeoylglucoside  (cytosol_0)
   Genes: kb|g.24954.CDS.2703

3. hydroxycinnamoyl CoA anthocyanidin 3 5 diglucoside 5 O glucoside 6 O hydroxycinnamoyltransferase, EC 2.3.1.153
   Caffeoyl-CoA + Delphin <-> CoA + Delphinidin 3-glucoside 5-caffoyl-glucoside  (cytosol_0)
   Genes: kb|g.24954.CDS.2703

4. hydroxycinnamoyl CoA anthocyanidin 3 5 diglucoside 5 O glucoside 6 O hydroxycinnamoyltransferase, EC 2.3.1.153
   4-Coumaroyl-CoA + Delphin <-> CoA + Delphinidin 3-O-beta-D-glucoside 5-O-(6-coumaroyl-beta-D-glucoside)  (cytosol_0)
   Genes: kb|g.24954.CDS.2703

5. hydroxycinnamoyl CoA anthocyanidin 3 5 diglucoside 5 O glucoside 6 O hydroxycinnamoyltransferase, EC 2.3.1.153
   Caffeoyl-CoA + Pelargonin <-> CoA + Pelargonidin 3-glucoside 5-caffeoylglucoside  (cytosol_0)
   Genes: kb|g.24954.CDS.2703

6. hydroxycinnamoyl CoA anthocyanidin 3 5 diglucoside 5 O glucoside 6 O hydroxycinnamoyltransferase, EC 2.3.1.153
   4-Coumaroyl-CoA + Cyanin <-> CoA + Cyanidin 3-O-beta-D-glucoside 5-O-(6-coumaroyl-beta-D-glucoside)  (cytosol_0)
   Genes: kb|g.24954.CDS.2703